Fatty acid synthesis in Lactococcus garvieae I113
Subsystem of AGORA2 Lactococcus garvieae I113, a genome-scale metabolic model of Lactococcus garvieae I113, version 2.01. It holds 91 reactions and 5 genes.
Reactions are grouped by the subsystem they have in other AGORA2 strains.

- 2-methylpropionyl-ACP,isobutyryl-ACP + proton + Malonyl-[acyl-carrier protein] => 4-methyl-3-oxo-pentanoyl-ACP + acyl carrier protein + Carbon dioxide in the cytoplasm. 2-methylpropionyl-ACPmalonyl-[acyl-carrier-protein] C-acyltransferase (decarboxylating) (EC 2.3.1.41), encoded by C267_RS0102875 and C267_RS0102895. MetaNetX MNXR47568.
- 4-methyl-3-oxo-pentanoyl-ACP + proton + Nicotinamide adenine dinucleotide phosphate - reduced <=> 4-methyl-3-hydroxy-pentanoyl-ACP + Nicotinamide adenine dinucleotide phosphate in the cytoplasm. 4-methyl-3-oxo-pentanoyl-ACPNADP+ oxidoreductase (EC 1.1.1.100), encoded by C267_RS0102890 or C267_RS0108150. MetaNetX MNXR27684.
- 3-methylbutanoyl-ACP,isovaleryl-ACP + proton + Malonyl-[acyl-carrier protein] => 5-methyl-3-oxo-hexanoyl-ACP + acyl carrier protein + Carbon dioxide in the cytoplasm. 3-methylbutanoyl-ACPmalonyl-[acyl-carrier-protein] C-acyltransferase (decarboxylating) (EC 2.3.1.41), encoded by C267_RS0102875 and C267_RS0102895. MetaNetX MNXR47561.
- 5-methyl-3-oxo-hexanoyl-ACP + proton + Nicotinamide adenine dinucleotide phosphate - reduced <=> 5-methyl-3-hydroxy-hexanoyl-ACP + Nicotinamide adenine dinucleotide phosphate in the cytoplasm. 5-methyl-3-oxo-hexanoyl-ACPNADP+ oxidoreductase (EC 1.1.1.100), encoded by C267_RS0108150 or C267_RS0102890. MetaNetX MNXR27659.
- 5-methyl-3-hydroxy-hexanoyl-ACP => 5-methyl-trans-hex-2-enoyl-ACP + Water in the cytoplasm. 5-methyl-3-hydroxy-hexanoyl-ACP hydro-lyase (EC 4.2.1.59), no gene assigned. MetaNetX MNXR27660.
- 5-methyl-trans-hex-2-enoyl-ACP + proton + Nicotinamide adenine dinucleotide - reduced => 5-methyl-hexanoyl-ACP + Nicotinamide adenine dinucleotide in the cytoplasm. 5-methyl-trans-hex-2-enoyl-ACPNAD+ oxidoreductase (A-specific) (EC 1.3.1.9), encoded by C267_RS0110260. MetaNetX MNXR27713.
- 5-methyl-hexanoyl-ACP + proton + Malonyl-[acyl-carrier protein] => 7-methyl-3-oxo-octanoyl-ACP + acyl carrier protein + Carbon dioxide in the cytoplasm. 5-methyl-hexanoyl-ACPmalonyl-[acyl-carrier-protein] C-acyltransferase (decarboxylating) (EC 2.3.1.41), encoded by C267_RS0102875 and C267_RS0102895. MetaNetX MNXR47562.
- 7-methyl-3-oxo-octanoyl-ACP + proton + Nicotinamide adenine dinucleotide phosphate - reduced <=> 7-methyl-3-hydroxy-octanoyl-ACP + Nicotinamide adenine dinucleotide phosphate in the cytoplasm. 7-methyl-3-oxo-octanoyl-ACPNADP+ oxidoreductase (EC 1.1.1.100), encoded by C267_RS0102890 or C267_RS0108150. MetaNetX MNXR27663.
- 7-methyl-3-hydroxy-octanoyl-ACP => 7-methyl-trans-oct-2-enoyl-ACP + Water in the cytoplasm. 7-methyl-3-hydroxy-octanoyl-ACP hydro-lyase (EC 4.2.1.59), no gene assigned. MetaNetX MNXR27664.
- 7-methyl-trans-oct-2-enoyl-ACP + proton + Nicotinamide adenine dinucleotide - reduced => 7-methyl-octanoyl-ACP + Nicotinamide adenine dinucleotide in the cytoplasm. 7-methyl-trans-oct-2-enoyl-ACPNAD+ oxidoreductase (A-specific) (EC 1.3.1.9), encoded by C267_RS0110260. MetaNetX MNXR27714.
- 7-methyl-octanoyl-ACP + proton + Malonyl-[acyl-carrier protein] => 9-methyl-3-oxo-decanoyl-ACP + acyl carrier protein + Carbon dioxide in the cytoplasm. 7-methyl-octanoyl-ACPmalonyl-[acyl-carrier-protein] C-acyltransferase (decarboxylating) (EC 2.3.1.41), encoded by C267_RS0102875 and C267_RS0102895. MetaNetX MNXR47563.
- 9-methyl-3-oxo-decanoyl-ACP + proton + Nicotinamide adenine dinucleotide phosphate - reduced <=> 9-methyl-3-hydroxy-decanoyl-ACP + Nicotinamide adenine dinucleotide phosphate in the cytoplasm. 9-methyl-3-oxo-decanoyl-ACPNADP+ oxidoreductase (EC 1.1.1.100), encoded by C267_RS0102890 or C267_RS0108150. MetaNetX MNXR27667.
- 9-methyl-3-hydroxy-decanoyl-ACP => 9-methyl-trans-dec-2-enoyl-ACP + Water in the cytoplasm. 9-methyl-3-hydroxy-decanoyl-ACP hydro-lyase (EC 4.2.1.59), no gene assigned. MetaNetX MNXR27668.
- 9-methyl-trans-dec-2-enoyl-ACP + proton + Nicotinamide adenine dinucleotide - reduced => 9-methyl-decanoyl-ACP + Nicotinamide adenine dinucleotide in the cytoplasm. 9-methyl-trans-dec-2-enoyl-ACPNAD+ oxidoreductase (A-specific) (EC 1.3.1.9), encoded by C267_RS0110260. MetaNetX MNXR27715.
- 9-methyl-decanoyl-ACP + proton + Malonyl-[acyl-carrier protein] => 11-methyl-3-oxo-dodecanoyl-ACP + acyl carrier protein + Carbon dioxide in the cytoplasm. 9-methyl-decanoyl-ACPmalonyl-[acyl-carrier-protein] C-acyltransferase (decarboxylating) (EC 2.3.1.41), encoded by C267_RS0102895 and C267_RS0102875. MetaNetX MNXR47564.
- 11-methyl-3-oxo-dodecanoyl-ACP + proton + Nicotinamide adenine dinucleotide phosphate - reduced <=> 11-methyl-3-hydroxy-dodecanoyl-ACP + Nicotinamide adenine dinucleotide phosphate in the cytoplasm. 11-methyl-3-oxo-dodecanoyl-ACPNADP+ oxidoreductase (EC 1.1.1.100), encoded by C267_RS0108150 or C267_RS0102890. MetaNetX MNXR27671.
- 11-methyl-3-hydroxy-dodecanoyl-ACP => 11-methyl-trans-dodec-2-enoyl-ACP + Water in the cytoplasm. 11-methyl-3-hydroxy-dodecanoyl-ACP hydro-lyase (EC 4.2.1.59), no gene assigned. MetaNetX MNXR27672.
- 11-methyl-trans-dodec-2-enoyl-ACP + proton + Nicotinamide adenine dinucleotide - reduced => 11-methyl-dodecanoyl-ACP + Nicotinamide adenine dinucleotide in the cytoplasm. 11-methyl-trans-dodec-2-enoyl-ACPNAD+ oxidoreductase (A-specific) (EC 1.3.1.9), encoded by C267_RS0110260. MetaNetX MNXR27716.
- 11-methyl-dodecanoyl-ACP + proton + Malonyl-[acyl-carrier protein] => 13-methyl-3-oxo-tetra-decanoyl-ACP + acyl carrier protein + Carbon dioxide in the cytoplasm. 11-methyl-dodecanoyl-ACPmalonyl-[acyl-carrier-protein] C-acyltransferase (decarboxylating) (EC 2.3.1.41), encoded by C267_RS0102875 and C267_RS0102895. MetaNetX MNXR47565.
- 13-methyl-3-oxo-tetra-decanoyl-ACP + proton + Nicotinamide adenine dinucleotide phosphate - reduced <=> 13-methyl-3-hydroxy-tetra-decanoyl-ACP + Nicotinamide adenine dinucleotide phosphate in the cytoplasm. 13-methyl-3-oxo-tetra-decanoyl-ACPNADP+ oxidoreductase (EC 1.1.1.100), encoded by C267_RS0108150 or C267_RS0102890. MetaNetX MNXR27675.
- 13-methyl-3-hydroxy-tetra-decanoyl-ACP => 13-methyl-trans-tetra-dec-2-enoyl-ACP + Water in the cytoplasm. 13-methyl-3-hydroxy-tetra-decanoyl-ACP hydro-lyase (EC 4.2.1.59), no gene assigned. MetaNetX MNXR27676.
- 13-methyl-trans-tetra-dec-2-enoyl-ACP + proton + Nicotinamide adenine dinucleotide - reduced => 13-methyl-tetra-decanoyl-ACP + Nicotinamide adenine dinucleotide in the cytoplasm. 13-methyl-trans-tetra-dec-2-enoyl-ACPNAD+ oxidoreductase (A-specific) (EC 1.3.1.9), encoded by C267_RS0110260. MetaNetX MNXR27717.
- 13-methyl-tetra-decanoyl-ACP + proton + Malonyl-[acyl-carrier protein] => 15-methyl-3-oxo-hexa-decanoyl-ACP + acyl carrier protein + Carbon dioxide in the cytoplasm. 13-methyl-tetra-decanoyl-ACPmalonyl-[acyl-carrier-protein] C-acyltransferase (decarboxylating) (EC 2.3.1.41), encoded by C267_RS0102875 and C267_RS0102895. MetaNetX MNXR47566.
- 15-methyl-3-oxo-hexa-decanoyl-ACP + proton + Nicotinamide adenine dinucleotide phosphate - reduced <=> 15-methyl-3-hydroxy-hexa-decanoyl-ACP + Nicotinamide adenine dinucleotide phosphate in the cytoplasm. 15-methyl-3-oxo-hexa-decanoyl-ACPNADP+ oxidoreductase (EC 1.1.1.100), encoded by C267_RS0102890 or C267_RS0108150. MetaNetX MNXR27679.
- 15-methyl-3-hydroxy-hexa-decanoyl-ACP => 15-methyl-trans-hexa-dec-2-enoyl-ACP + Water in the cytoplasm. 15-methyl-3-hydroxy-hexa-decanoyl-ACP hydro-lyase (EC 4.2.1.59), no gene assigned. MetaNetX MNXR27680.
- 15-methyl-trans-hexa-dec-2-enoyl-ACP + proton + Nicotinamide adenine dinucleotide - reduced => 15-methyl-hexa-decanoyl-ACP + Nicotinamide adenine dinucleotide in the cytoplasm. 15-methyl-trans-hexa-dec-2-enoyl-ACPNAD+ oxidoreductase (A-specific) (EC 1.3.1.9), encoded by C267_RS0110260. MetaNetX MNXR27718.
- 2-methylbutanoyl-ACP,2-methylbutyryl-ACP + proton + Malonyl-[acyl-carrier protein] => 4-methyl-3-oxo-hexanoyl-ACP + acyl carrier protein + Carbon dioxide in the cytoplasm. 4-methyl-3-oxo-hexanoyl-ACPmalonyl-[acyl-carrier-protein] C-acyltransferase (decarboxylating) (EC 2.3.1.41), encoded by C267_RS0102875 and C267_RS0102895. MetaNetX MNXR47554.
- 4-methyl-3-oxo-hexanoyl-ACP + proton + Nicotinamide adenine dinucleotide phosphate - reduced <=> 4-methyl-3-hydroxy-hexanoyl-ACP + Nicotinamide adenine dinucleotide phosphate in the cytoplasm. 4-methyl-3-oxo-hexanoyl-ACPNADP+ oxidoreductase (EC 1.1.1.100), encoded by C267_RS0102890 or C267_RS0108150. MetaNetX MNXR27634.
- 4-methyl-3-hydroxy-hexanoyl-ACP => 4-methyl-trans-hex-2-enoyl-ACP + Water in the cytoplasm. 4-methyl-3-hydroxy-hexanoyl-ACP hydro-lyase (EC 4.2.1.59), no gene assigned. MetaNetX MNXR27635.
- 4-methyl-trans-hex-2-enoyl-ACP + proton + Nicotinamide adenine dinucleotide - reduced => 4-methyl-hexanoyl-ACP + Nicotinamide adenine dinucleotide in the cytoplasm. 4-methyl-trans-hex-2-enoyl-ACPNAD+ oxidoreductase (A-specific) (EC 1.3.1.9), encoded by C267_RS0110260. MetaNetX MNXR27707.
- 4-methyl-hexanoyl-ACP + proton + Malonyl-[acyl-carrier protein] => 6-methyl-3-oxo-octanoyl-ACP + acyl carrier protein + Carbon dioxide in the cytoplasm. 4-methyl-hexanoyl-ACPmalonyl-[acyl-carrier-protein] C-acyltransferase (decarboxylating) (EC 2.3.1.41), encoded by C267_RS0102895 and C267_RS0102875. MetaNetX MNXR47555.
- 6-methyl-3-oxo-octanoyl-ACP + proton + Nicotinamide adenine dinucleotide phosphate - reduced <=> 6-methyl-3-hydroxy-octanoyl-ACP + Nicotinamide adenine dinucleotide phosphate in the cytoplasm. 6-methyl-3-oxo-octanoyl-ACPNADP+ oxidoreductase (EC 1.1.1.100), encoded by C267_RS0108150 or C267_RS0102890. MetaNetX MNXR27638.
- 6-methyl-3-hydroxy-octanoyl-ACP => 6-methyl-trans-oct-2-enoyl-ACP + Water in the cytoplasm. 6-methyl-3-hydroxy-octanoyl-ACP hydro-lyase (EC 4.2.1.59), no gene assigned. MetaNetX MNXR27639.
- 6-methyl-trans-oct-2-enoyl-ACP + proton + Nicotinamide adenine dinucleotide - reduced => 6-methyl-octanoyl-ACP + Nicotinamide adenine dinucleotide in the cytoplasm. 6-methyl-trans-oct-2-enoyl-ACPNAD+ oxidoreductase (A-specific) (EC 1.3.1.9), encoded by C267_RS0110260. MetaNetX MNXR27708.
- 6-methyl-octanoyl-ACP + proton + Malonyl-[acyl-carrier protein] => 8-methyl-3-oxo-decanoyl-ACP + acyl carrier protein + Carbon dioxide in the cytoplasm. 6-methyl-octanoyl-ACPmalonyl-[acyl-carrier-protein] C-acyltransferase (decarboxylating) (EC 2.3.1.41), encoded by C267_RS0102895 and C267_RS0102875. MetaNetX MNXR47556.
- 8-methyl-3-oxo-decanoyl-ACP + proton + Nicotinamide adenine dinucleotide phosphate - reduced <=> 8-methyl-3-hydroxy-decanoyl-ACP + Nicotinamide adenine dinucleotide phosphate in the cytoplasm. 8-methyl-3-oxo-decanoyl-ACPNADP+ oxidoreductase (EC 1.1.1.100), encoded by C267_RS0102890 or C267_RS0108150. MetaNetX MNXR27642.
- 8-methyl-3-hydroxy-decanoyl-ACP => 8-methyl-trans-dec-2-enoyl-ACP + Water in the cytoplasm. 8-methyl-3-hydroxy-decanoyl-ACP hydro-lyase (EC 4.2.1.59), no gene assigned. MetaNetX MNXR27643.
- 8-methyl-trans-dec-2-enoyl-ACP + proton + Nicotinamide adenine dinucleotide - reduced => 8-methyl-decanoyl-ACP + Nicotinamide adenine dinucleotide in the cytoplasm. 8-methyl-trans-dec-2-enoyl-ACPNAD+ oxidoreductase (A-specific) (EC 1.3.1.9), encoded by C267_RS0110260. MetaNetX MNXR27709.
- 8-methyl-decanoyl-ACP + proton + Malonyl-[acyl-carrier protein] => 10-methyl-3-oxo-dodecanoyl-ACP + acyl carrier protein + Carbon dioxide in the cytoplasm. 8-methyl-decanoyl-ACPmalonyl-[acyl-carrier-protein] C-acyltransferase (decarboxylating) (EC 2.3.1.41), encoded by C267_RS0102895 and C267_RS0102875. MetaNetX MNXR47557.
- 10-methyl-3-oxo-dodecanoyl-ACP + proton + Nicotinamide adenine dinucleotide phosphate - reduced <=> 10-methyl-3-hydroxy-dodecanoyl-ACP + Nicotinamide adenine dinucleotide phosphate in the cytoplasm. 10-methyl-3-oxo-dodecanoyl-ACPNADP+ oxidoreductase (EC 1.1.1.100), encoded by C267_RS0102890 or C267_RS0108150. MetaNetX MNXR27646.
- 10-methyl-3-hydroxy-dodecanoyl-ACP => 10-methyl-trans-dodec-2-enoyl-ACP + Water in the cytoplasm. 10-methyl-3-hydroxy-dodecanoyl-ACP hydro-lyase (EC 4.2.1.59), no gene assigned. MetaNetX MNXR27647.
- 10-methyl-trans-dodec-2-enoyl-ACP + proton + Nicotinamide adenine dinucleotide - reduced => 10-methyl-dodecanoyl-ACP + Nicotinamide adenine dinucleotide in the cytoplasm. 10-methyl-trans-dodec-2-enoyl-ACPNAD+ oxidoreductase (A-specific) (EC 1.3.1.9), encoded by C267_RS0110260. MetaNetX MNXR27710.
- 10-methyl-dodecanoyl-ACP + proton + Malonyl-[acyl-carrier protein] => 12-methyl-3-oxo-tetra-decanoyl-ACP + acyl carrier protein + Carbon dioxide in the cytoplasm. 10-methyl-dodecanoyl-ACPmalonyl-[acyl-carrier-protein] C-acyltransferase (decarboxylating) (EC 2.3.1.41), encoded by C267_RS0102875 and C267_RS0102895. MetaNetX MNXR47558.
- 12-methyl-3-oxo-tetra-decanoyl-ACP + proton + Nicotinamide adenine dinucleotide phosphate - reduced <=> 12-methyl-3-hydroxy-tetra-decanoyl-ACP + Nicotinamide adenine dinucleotide phosphate in the cytoplasm. 12-methyl-3-oxo-tetra-decanoyl-ACPNADP+ oxidoreductase (EC 1.1.1.100), encoded by C267_RS0108150 or C267_RS0102890. MetaNetX MNXR27650.
- 12-methyl-3-hydroxy-tetra-decanoyl-ACP => 12-methyl-trans-tetra-dec-2-enoyl-ACP + Water in the cytoplasm. 12-methyl-3-hydroxy-tetra-decanoyl-ACP hydro-lyase (EC 4.2.1.59), no gene assigned. MetaNetX MNXR27651.
- 12-methyl-trans-tetra-dec-2-enoyl-ACP + proton + Nicotinamide adenine dinucleotide - reduced => 12-methyl-tetra-decanoyl-ACP + Nicotinamide adenine dinucleotide in the cytoplasm. 12-methyl-trans-tetra-dec-2-enoyl-ACPNAD+ oxidoreductase (A-specific) (EC 1.3.1.9), encoded by C267_RS0110260. MetaNetX MNXR27711.
- 12-methyl-tetra-decanoyl-ACP + proton + Malonyl-[acyl-carrier protein] => 14-methyl-3-oxo-hexa-decanoyl-ACP + acyl carrier protein + Carbon dioxide in the cytoplasm. 12-methyl-tetra-decanoyl-ACPmalonyl-[acyl-carrier-protein] C-acyltransferase (decarboxylating) (EC 2.3.1.41), encoded by C267_RS0102895 and C267_RS0102875. MetaNetX MNXR47559.
- 14-methyl-3-oxo-hexa-decanoyl-ACP + proton + Nicotinamide adenine dinucleotide phosphate - reduced <=> 14-methyl-3-hydroxy-hexa-decanoyl-ACP + Nicotinamide adenine dinucleotide phosphate in the cytoplasm. 14-methyl-3-oxo-hexa-decanoyl-ACPNADP+ oxidoreductase (EC 1.1.1.100), encoded by C267_RS0102890 or C267_RS0108150. MetaNetX MNXR27654.
- 14-methyl-3-hydroxy-hexa-decanoyl-ACP => 14-methyl-trans-hexa-dec-2-enoyl-ACP + Water in the cytoplasm. 14-methyl-3-hydroxy-hexa-decanoyl-ACP hydro-lyase (EC 4.2.1.59), no gene assigned. MetaNetX MNXR27655.
- 14-methyl-trans-hexa-dec-2-enoyl-ACP + proton + Nicotinamide adenine dinucleotide - reduced => 14-methyl-hexa-decanoyl-ACP + Nicotinamide adenine dinucleotide in the cytoplasm. 14-methyl-trans-hexa-dec-2-enoyl-ACPNAD+ oxidoreductase (A-specific) (EC 1.3.1.9), encoded by C267_RS0110260. MetaNetX MNXR27712.
- proton + Nicotinamide adenine dinucleotide - reduced + trans-Dec-2-enoyl-[acyl-carrier protein] => Decanoyl-ACP (n-C10:0ACP) + Nicotinamide adenine dinucleotide in the cytoplasm. enoyl-[acyl-carrier-protein] reductase (NADH) (n-C10:0) (EC 1.3.1.9), encoded by C267_RS0110260. MetaNetX MNXR68768.
- Decanoyl-ACP (n-C10:0ACP) + proton + Malonyl-[acyl-carrier protein] => 3-Oxododecanoyl-[acyl-carrier protein] + acyl carrier protein + Carbon dioxide in the cytoplasm. 3-oxoacyl-[acyl-carrier-protein] synthase (n-C12:0) (EC 2.3.1.41), encoded by C267_RS0102875 and C267_RS0102895. MetaNetX MNXR81381.
- 3-Oxododecanoyl-[acyl-carrier protein] + proton + Nicotinamide adenine dinucleotide phosphate - reduced <=> (R)-3-Hydroxydodecanoyl-[acyl-carrier protein] + Nicotinamide adenine dinucleotide phosphate in the cytoplasm. 3-oxoacyl-[acyl-carrier-protein] reductase (n-C12:0) (EC 1.1.1.100), encoded by C267_RS0108150 or C267_RS0102890. MetaNetX MNXR68184.
- 10-methyl-trans-undec-2-enoyl-ACP + proton + Nicotinamide adenine dinucleotide - reduced => 10-methyl-undecanoyl-ACP + Nicotinamide adenine dinucleotide in the cytoplasm. 10-methyl-trans-undec-2-enoyl-ACPNAD+ oxidoreductase (A-specific) (EC 1.3.1.9), encoded by C267_RS0110260. MetaNetX MNXR27722.
- 10-methyl-undecanoyl-ACP + proton + Malonyl-[acyl-carrier protein] => 12-methyl-3-oxo-tridecanoyl-ACP + acyl carrier protein + Carbon dioxide in the cytoplasm. 10-methyl-undecanoyl-ACPmalonyl-[acyl-carrier-protein] C-acyltransferase (decarboxylating) (EC 2.3.1.41), encoded by C267_RS0102895 and C267_RS0102875. MetaNetX MNXR47572.
- 12-methyl-3-oxo-tridecanoyl-ACP + proton + Nicotinamide adenine dinucleotide phosphate - reduced <=> 12-methyl-3-hydroxy-tridecanoyl-ACP + Nicotinamide adenine dinucleotide phosphate in the cytoplasm. 12-methyl-3-oxo-tridecanoyl-ACPNADP+ oxidoreductase (EC 1.1.1.100), encoded by C267_RS0102890 or C267_RS0108150. MetaNetX MNXR27700.
- proton + Nicotinamide adenine dinucleotide - reduced + trans-Dodec-2-enoyl-[acyl-carrier protein] => Dodecanoyl-ACP (n-C12:0ACP) + Nicotinamide adenine dinucleotide in the cytoplasm. enoyl-[acyl-carrier-protein] reductase (NADH) (n-C12:0) (EC 1.3.1.9), encoded by C267_RS0110260. MetaNetX MNXR68770.
- Dodecanoyl-ACP (n-C12:0ACP) + proton + Malonyl-[acyl-carrier protein] => 3-Oxotetradecanoyl-[acyl-carrier protein] + acyl carrier protein + Carbon dioxide in the cytoplasm. 3-oxoacyl-[acyl-carrier-protein] synthase (n-C14:0) (EC 2.3.1.41), encoded by C267_RS0102895 and C267_RS0102875. MetaNetX MNXR81382.
- 3-Oxotetradecanoyl-[acyl-carrier protein] + proton + Nicotinamide adenine dinucleotide phosphate - reduced <=> (R)-3-Hydroxytetradecanoyl-[acyl-carrier protein] + Nicotinamide adenine dinucleotide phosphate in the cytoplasm. 3-oxoacyl-[acyl-carrier-protein] reductase (n-C14:0) (EC 1.1.1.100), encoded by C267_RS0108150 or C267_RS0102890. MetaNetX MNXR68185.
- 12-methyl-trans-tridec-2-enoyl-ACP + proton + Nicotinamide adenine dinucleotide - reduced => 12-methyl-tridecanoyl-ACP + Nicotinamide adenine dinucleotide in the cytoplasm. 12-methyl-trans-tridec-2-enoyl-ACPNAD+ oxidoreductase (A-specific) (EC 1.3.1.9), encoded by C267_RS0110260. MetaNetX MNXR27723.
- 12-methyl-tridecanoyl-ACP + proton + Malonyl-[acyl-carrier protein] => 14-methyl-3-oxo-pentadecanoyl-ACP + acyl carrier protein + Carbon dioxide in the cytoplasm. 12-methyl-tridecanoyl-ACPmalonyl-[acyl-carrier-protein] C-acyltransferase (decarboxylating) (EC 2.3.1.41), encoded by C267_RS0102895 and C267_RS0102875. MetaNetX MNXR47573.
- 14-methyl-3-oxo-pentadecanoyl-ACP + proton + Nicotinamide adenine dinucleotide phosphate - reduced <=> 14-methyl-3-hydroxy-pentadecanoyl-ACP + Nicotinamide adenine dinucleotide phosphate in the cytoplasm. 14-methyl-3-oxo-pentadecanoyl-ACPNADP+ oxidoreductase (EC 1.1.1.100), encoded by C267_RS0102890 or C267_RS0108150. MetaNetX MNXR27704.
- proton + Nicotinamide adenine dinucleotide - reduced + trans-Tetradec-2-enoyl-[acyl-carrier protein] => Myristoyl-ACP (n-C14:0ACP) + Nicotinamide adenine dinucleotide in the cytoplasm. enoyl-[acyl-carrier-protein] reductase (NADH) (n-C14:0) (EC 1.3.1.9), encoded by C267_RS0110260. MetaNetX MNXR68773.
- proton + Malonyl-[acyl-carrier protein] + Myristoyl-ACP (n-C14:0ACP) => 3-Oxohexadecanoyl-[acyl-carrier protein] + acyl carrier protein + Carbon dioxide in the cytoplasm. 3-oxoacyl-[acyl-carrier-protein] synthase (n-C16:0) (EC 2.3.1.41), encoded by C267_RS0102875 and C267_RS0102895. MetaNetX MNXR81383.
- 3-Oxohexadecanoyl-[acyl-carrier protein] + proton + Nicotinamide adenine dinucleotide phosphate - reduced <=> R-3-hydroxypalmitoyl-[acyl-carrier protein] + Nicotinamide adenine dinucleotide phosphate in the cytoplasm. 3-oxoacyl-[acyl-carrier-protein] reductase (n-C16:0) (EC 1.1.1.100), encoded by C267_RS0108150 or C267_RS0102890. MetaNetX MNXR68186.
- 14-methyl-trans-pentadec-2-enoyl-ACP + proton + Nicotinamide adenine dinucleotide - reduced => 14-methyl-pentadecanoyl-ACP + Nicotinamide adenine dinucleotide in the cytoplasm. 14-methyl-trans-pentadec-2-enoyl-ACPNAD+ oxidoreductase (A-specific) (EC 1.3.1.9), encoded by C267_RS0110260. MetaNetX MNXR27724.
- proton + Nicotinamide adenine dinucleotide - reduced + trans-Hexadec-2-enoyl-[acyl-carrier protein] => Nicotinamide adenine dinucleotide + Palmitoyl-ACP (n-C16:0ACP) in the cytoplasm. enoyl-[acyl-carrier-protein] reductase (NADH) (n-C16:0) (EC 1.3.1.9), encoded by C267_RS0110260. MetaNetX MNXR74372.
- proton + Malonyl-[acyl-carrier protein] + Palmitoyl-ACP (n-C16:0ACP) => 3-Oxooctadecanoyl-[acyl-carrier protein] + acyl carrier protein + Carbon dioxide in the cytoplasm. 3-oxoacyl-[acyl-carrier-protein] synthase (n-C18:0) (EC 2.3.1.41), encoded by C267_RS0102895 and C267_RS0102875. MetaNetX MNXR79893.
- 3-Oxooctadecanoyl-[acyl-carrier protein] + proton + Nicotinamide adenine dinucleotide phosphate - reduced <=> (R)-3-Hydroxyoctadecanoyl-[acyl-carrier protein] + Nicotinamide adenine dinucleotide phosphate in the cytoplasm. 3-oxoacyl-[acyl-carrier-protein] reductase (n-C18:0) (EC 1.1.1.100), encoded by C267_RS0102890 or C267_RS0108150. MetaNetX MNXR27735.
- proton + Nicotinamide adenine dinucleotide - reduced + trans-octadec-2-enoyl-[acyl-carrier protein] => Nicotinamide adenine dinucleotide + Octadecanoyl-ACP (n-C18:0ACP) in the cytoplasm. enoyl-[acyl-carrier-protein] reductase (NADH) (n-C18:0) (EC 1.3.1.9), encoded by C267_RS0110260. MetaNetX MNXR27738.
- But-2-enoyl-[acyl-carrier protein] + proton + Nicotinamide adenine dinucleotide - reduced => Butyryl-ACP (n-C4:0ACP) + Nicotinamide adenine dinucleotide in the cytoplasm. enoyl-[acyl-carrier-protein] reductase (NADH) (n-C4:0) (EC 1.3.1.9), encoded by C267_RS0110260.
- Butyryl-ACP (n-C4:0ACP) + proton + Malonyl-[acyl-carrier protein] => 3-Oxohexanoyl-[acyl-carrier protein] + acyl carrier protein + Carbon dioxide in the cytoplasm. 3-oxoacyl-[acyl-carrier-protein] synthase (n-C6:0) (EC 2.3.1.41), encoded by C267_RS0102875 and C267_RS0102895. MetaNetX MNXR81385.
- 3-Oxohexanoyl-[acyl-carrier protein] + proton + Nicotinamide adenine dinucleotide phosphate - reduced <=> (R)-3-Hydroxyhexanoyl-[acyl-carrier protein] + Nicotinamide adenine dinucleotide phosphate in the cytoplasm. 3-oxoacyl-[acyl-carrier-protein] reductase (n-C6:0) (EC 1.1.1.100), encoded by C267_RS0108150 or C267_RS0102890. MetaNetX MNXR68190.
- 4-methyl-trans-pent-2-enoyl-ACP + proton + Nicotinamide adenine dinucleotide - reduced => 4-methyl-pentanoyl-ACP + Nicotinamide adenine dinucleotide in the cytoplasm. 4-methyl-trans-pent-2-enoyl-ACPNAD+ oxidoreductase (A-specific) (EC 1.3.1.9), encoded by C267_RS0110260. MetaNetX MNXR27719.
- 4-methyl-pentanoyl-ACP + proton + Malonyl-[acyl-carrier protein] => 6-methyl-3-oxo-heptanoyl-ACP + acyl carrier protein + Carbon dioxide in the cytoplasm. 4-methyl-pentanoyl-ACPmalonyl-[acyl-carrier-protein] C-acyltransferase (decarboxylating) (EC 2.3.1.41), encoded by C267_RS0102895 and C267_RS0102875. MetaNetX MNXR47569.
- 6-methyl-3-oxo-heptanoyl-ACP + proton + Nicotinamide adenine dinucleotide phosphate - reduced <=> 6-methyl-3-hydroxy-heptanoyl-ACP + Nicotinamide adenine dinucleotide phosphate in the cytoplasm. 6-methyl-3-oxo-heptanoyl-ACPNADP+ oxidoreductase (EC 1.1.1.100), encoded by C267_RS0108150 or C267_RS0102890. MetaNetX MNXR27688.
- proton + Nicotinamide adenine dinucleotide - reduced + trans-Hex-2-enoyl-[acyl-carrier protein] => Hexanoyl-ACP (n-C6:0ACP) + Nicotinamide adenine dinucleotide in the cytoplasm. enoyl-[acyl-carrier-protein] reductase (NADH) (n-C6:0) (EC 1.3.1.9), encoded by C267_RS0110260. MetaNetX MNXR68780.
- proton + Hexanoyl-ACP (n-C6:0ACP) + Malonyl-[acyl-carrier protein] => 3-Oxooctanoyl-[acyl-carrier protein] + acyl carrier protein + Carbon dioxide in the cytoplasm. 3-oxoacyl-[acyl-carrier-protein] synthase (n-C8:0) (EC 2.3.1.41), encoded by C267_RS0102895 and C267_RS0102875. MetaNetX MNXR81386.
- 3-Oxooctanoyl-[acyl-carrier protein] + proton + Nicotinamide adenine dinucleotide phosphate - reduced <=> (R)-3-Hydroxyoctanoyl-[acyl-carrier protein] + Nicotinamide adenine dinucleotide phosphate in the cytoplasm. 3-oxoacyl-[acyl-carrier-protein] reductase (n-C8:0) (EC 1.1.1.100), encoded by C267_RS0108150 or C267_RS0102890. MetaNetX MNXR68191.
- 6-methyl-trans-hept-2-enoyl-ACP + proton + Nicotinamide adenine dinucleotide - reduced => 6-methyl-heptanoyl-ACP + Nicotinamide adenine dinucleotide in the cytoplasm. 6-methyl-trans-hept-2-enoyl-ACPNAD+ oxidoreductase (A-specific) (EC 1.3.1.9), encoded by C267_RS0110260. MetaNetX MNXR27720.
- 6-methyl-heptanoyl-ACP + proton + Malonyl-[acyl-carrier protein] => 8-methyl-3-oxo-nonanoyl-ACP + acyl carrier protein + Carbon dioxide in the cytoplasm. 6-methyl-heptanoyl-ACPmalonyl-[acyl-carrier-protein] C-acyltransferase (decarboxylating) (EC 2.3.1.41), encoded by C267_RS0102875 and C267_RS0102895. MetaNetX MNXR47570.
- 8-methyl-3-oxo-nonanoyl-ACP + proton + Nicotinamide adenine dinucleotide phosphate - reduced <=> 8-methyl-3-hydroxy-nonanoyl-ACP + Nicotinamide adenine dinucleotide phosphate in the cytoplasm. 8-methyl-3-oxo-nonanoyl-ACPNADP+ oxidoreductase (EC 1.1.1.100), encoded by C267_RS0108150 or C267_RS0102890. MetaNetX MNXR27692.
- proton + Nicotinamide adenine dinucleotide - reduced + trans-Oct-2-enoyl-[acyl-carrier protein] => Nicotinamide adenine dinucleotide + Octanoyl-ACP (n-C8:0ACP) in the cytoplasm. enoyl-[acyl-carrier-protein] reductase (NADH) (n-C8:0) (EC 1.3.1.9), encoded by C267_RS0110260. MetaNetX MNXR68782.
- proton + Malonyl-[acyl-carrier protein] + Octanoyl-ACP (n-C8:0ACP) => 3-Oxodecanoyl-[acyl-carrier protein] + acyl carrier protein + Carbon dioxide in the cytoplasm. 3-oxoacyl-[acyl-carrier-protein] synthase (n-C10:0) (EC 2.3.1.41), encoded by C267_RS0102875 and C267_RS0102895. MetaNetX MNXR81380.
- 3-Oxodecanoyl-[acyl-carrier protein] + proton + Nicotinamide adenine dinucleotide phosphate - reduced <=> (R)-3-Hydroxydecanoyl-[acyl-carrier protein] + Nicotinamide adenine dinucleotide phosphate in the cytoplasm. 3-oxoacyl-[acyl-carrier-protein] reductase (n-C10:0) (EC 1.1.1.100), encoded by C267_RS0102890 or C267_RS0108150. MetaNetX MNXR68183.
- 8-methyl-trans-non-2-enoyl-ACP + proton + Nicotinamide adenine dinucleotide - reduced => 8-methyl-nonanoyl-ACP + Nicotinamide adenine dinucleotide in the cytoplasm. 8-methyl-trans-non-2-enoyl-ACPNAD+ oxidoreductase (A-specific) (EC 1.3.1.9), encoded by C267_RS0110260. MetaNetX MNXR27721.
- 8-methyl-nonanoyl-ACP + proton + Malonyl-[acyl-carrier protein] => 10-methyl-3-oxo-undecanoyl-ACP + acyl carrier protein + Carbon dioxide in the cytoplasm. 8-methyl-nonanoyl-ACPmalonyl-[acyl-carrier-protein] C-acyltransferase (decarboxylating) (EC 2.3.1.41), encoded by C267_RS0102895 and C267_RS0102875. MetaNetX MNXR47571.
- 10-methyl-3-oxo-undecanoyl-ACP + proton + Nicotinamide adenine dinucleotide phosphate - reduced <=> 10-methyl-3-hydroxy-undecanoyl-ACP + Nicotinamide adenine dinucleotide phosphate in the cytoplasm. 10-methyl-3-oxo-undecanoyl-ACPNADP+ oxidoreductase (EC 1.1.1.100), encoded by C267_RS0102890 or C267_RS0108150. MetaNetX MNXR27696.
- Acetyl-ACP + proton + Malonyl-[acyl-carrier protein] => acyl carrier protein + Acetoacetyl-ACP + Carbon dioxide in the cytoplasm. beta-ketoacyl-ACP synthase (EC 2.3.1.41), encoded by C267_RS0102895 and C267_RS0102875. MetaNetX MNXR83172.
- Acetoacetyl-ACP + proton + Nicotinamide adenine dinucleotide phosphate - reduced <=> (3R)-3-Hydroxyacyl-[acyl-carrier protein] + Nicotinamide adenine dinucleotide phosphate in the cytoplasm. 3-oxoacyl-[acyl-carrier-protein] reductase (n-C4:0) (EC 1.1.1.100), encoded by C267_RS0102890 or C267_RS0108150. MetaNetX MNXR74285.
- Acetoacetyl-ACP + 23 proton + 7 Malonyl-[acyl-carrier protein] + 16 Nicotinamide adenine dinucleotide phosphate - reduced => 7 acyl carrier protein + 7 Carbon dioxide + 8 Water + 16 Nicotinamide adenine dinucleotide phosphate + Octadecanoyl-ACP (n-C18:0ACP) in the cytoplasm. Fatty acid biosynthesis (n-C18:0), no gene assigned.